Fructose and mannose metabolism in Ligilactobacillus salivarius
Subsystem of Lactobacillus salivarius strain BCRC 12574 (Tjmoutinho/Lactobacillus), a genome-scale metabolic model of Ligilactobacillus salivarius. It holds 7 reactions and 8 genes.
The model file names no subsystems; reactions are grouped by the subsystem or pathway that their identifiers have in BiGG, VMH, KEGG or MetaCyc, so a group may be only a fragment of its pathway.

1. D-sorbitol-6-phosphate:NAD 2-oxidoreductase, EC 1.1.1.140
   NAD + Sorbitol 6-phosphate ⇌ NADH + H+ + D-fructose-6-phosphate  (cytosol)
   Genes: 1624__SBML_DOTpSBML_DOT__peg_._1864 or 1624__SBML_DOTpSBML_DOT__peg_._1864

2. ATP:6-deoxy-L-galactose 1-phosphotransferase, EC 2.7.1.52
   ATP + L-Fucose ⇌ ADP + H+ + L-Fucose 1-phosphate  (cytosol)
   Genes: 1624__SBML_DOTpSBML_DOT__peg_._534

3. ATP:D-fructose 1-phosphotransferase, EC 2.7.1.3
   ATP + D-Fructose ⇌ ADP + H+ + D-fructose-1-phosphate  (cytosol)
   Genes: 1624__SBML_DOTpSBML_DOT__peg_._873

4. ATP:D-fructose-1-phosphate 6-phosphotransferase, EC 2.7.1.56
   ATP + D-fructose-1-phosphate ⇌ ADP + H+ + D-fructose-1,6-bisphosphate  (cytosol)
   Genes: 1624__SBML_DOTpSBML_DOT__peg_._534 or (1624__SBML_DOTpSBML_DOT__peg_._372 or 1624__SBML_DOTpSBML_DOT__peg_._373)

5. D-Fructose 1-phosphate D-glyceraldehyde-3-phosphate-lyase, EC 4.1.2.13
   D-fructose-1-phosphate ⇌ Glycerone-phosphate + D-Glyceraldehyde  (cytosol)
   Genes: 1624__SBML_DOTpSBML_DOT__peg_._344

6. L-Rhamnulose-1-phosphate lactaldehyde-lyase, EC 4.1.2.19
   L-Rhamnulose 1-phosphate ⇌ Glycerone-phosphate + L-Lactaldehyde  (cytosol)
   Genes: 1624__SBML_DOTpSBML_DOT__peg_._935

7. D-Mannose 6-phosphate 1,6-phosphomutase, EC 5.4.2.8
   D-mannose-6-phosphate ⇌ D-Mannose1-phosphate  (cytosol)
   Genes: 1624__SBML_DOTpSBML_DOT__peg_._1244